One subsystem of AGORA2 Aeromonas dhakensis SSU, a genome-scale metabolic model of Aeromonas dhakensis SSU, version 2.01: 16 reactions and 25 genes.

reaction | equation | compartment | EC | gene rule | PMID
2-oxodipate:lipoamide 2-oxidoreductase(decarboxylating and acceptor-succinylating) | 2-oxoadipate(2-) + CoA + NAD+ -> CO2 + glutaryl-CoA(5-) + NADH | cytosol | - | WP_005305259.1 | -
3-aminobutyryl-CoA ammonia-lyase | L-3-Aminobutyryl-CoA + H+ -> crotonoyl-CoA(4-) + Ammonium | cytosol | 4.3.1.14 | WP_005298943.1 | -
Lysine biosynthesis AAA pathway 2/AcetylCoA to Lysine | N2-Acetyl-L-aminoadipyl-delta-phosphate + NADPH -> N2-Acetyl-L-aminoadipate semialdehyde + NADP+ + phosphate | cytosol | - | WP_005302509.1 or HMPREF1171_RS05335 or HMPREF1171_RS09220 or WP_005300252.1 | -
N2-(D-1-carboxylethyl)-L-lysine:NADP+ oxidoreductase (L-lysine-forming) | H2O + Lysopine + NADP+ <-> H+ + L-lysine + NADPH + Pyruvate | cytosol | - | WP_005305003.1 or HMPREF1171_RS14300 | -
lysine decarboxylase | H+ + L-lysine -> 1,5-Diaminopentane + CO2 | cytosol | 4.1.1.18 | WP_005299427.1 or HMPREF1171_RS11685 or WP_005306245.1 | -
Lysine racemase | L-lysine <-> D-lysine | cytosol | - | HMPREF1171_RS06880 or HMPREF1171_RS18340 | -
4-hydroxy-tetrahydrodipicolinate synthase | L-Aspartate 4-semialdehyde + Pyruvate <-> 4-hydroxy-tetrahydrodipicolinate + H2O + H+ | cytosol | - | 1073377.4.2698.peg or 1073377.4.3050.peg | -
4-hydroxy-tetrahydrodipicolinate reductase | 4-hydroxy-tetrahydrodipicolinate + H+ + NADH <-> H2O + NAD+ + 2,3,4,5-Tetrahydrodipicolinate | cytosol | - | 1073377.4.1928.peg | -
tetrahydrodipicolinate succinylase | H2O + Succinyl-CoA + 2,3,4,5-Tetrahydrodipicolinate -> CoA + N-Succinyl-2-L-amino-6-oxoheptanedioate | cytosol | 2.3.1.117 | 1073377.4.2404.peg | -
succinyldiaminopimelate transaminase | 2-Oxoglutarate + N-Succinyl-LL-2,6-diaminoheptanedioate <-> L-glutamate + N-Succinyl-2-L-amino-6-oxoheptanedioate | cytosol | 2.6.1.17 | 1073377.4.292_8.peg | -
N-acetyl-L,L-diaminopimelate deacetylase | H2O + N6-Acetyl-LL-2,6-diaminoheptanedioate <-> LL-2,6-Diaminoheptanedioate + Acetate | cytosol | 3.5.1.47 | 1073377.4.4031_17.peg | -
diaminopimelate epimerase | LL-2,6-Diaminoheptanedioate <-> meso-2,6-Diaminoheptanedioate | cytosol | 5.1.1.7 | HMPREF1171_RS19945 or WP_005308255.1 | -
diaminopimelate decarboxylase | meso-2,6-Diaminoheptanedioate + H+ -> CO2 + L-lysine | cytosol | 4.1.1.20 | HMPREF1171_RS19940 or WP_005308254.1 | -
HMR 6975 | S-Adenosyl-L-methionine + Peptidyl-L-lysine -> Protein N6-Methyl-L-Lysine + S-Adenosyl-L-homocysteine | cytosol | 2.1.1.43 | HMPREF1171_RS06040 | -
S-Adenosyl-L-Methionine:Cytochrome-C-L-Lysine N6-Methyltransferase | Protein N6-Methyl-L-Lysine + S-Adenosyl-L-methionine -> Protein N6,N6-dimethyl-L-lysine + S-Adenosyl-L-homocysteine | cytosol | 2.1.1.43 | HMPREF1171_RS06040 | -
succinyl-diaminopimelate desuccinylase | H2O + N-Succinyl-LL-2,6-diaminoheptanedioate -> LL-2,6-Diaminoheptanedioate + Succinate | cytosol | 3.5.1.18 | 1073377.4.574.peg | -

Genes: WP_005305259.1, WP_005298943.1, 1073377.4.1928.peg, 1073377.4.2698.peg, 1073377.4.3050.peg, WP_005302509.1, HMPREF1171_RS05335, HMPREF1171_RS09220, WP_005300252.1, WP_005305003.1, HMPREF1171_RS14300, 1073377.4.4031_17.peg, HMPREF1171_RS19940, WP_005308254.1, HMPREF1171_RS19945, WP_005308255.1, HMPREF1171_RS06040, WP_005299427.1, HMPREF1171_RS11685, WP_005306245.1, HMPREF1171_RS06880, HMPREF1171_RS18340, 1073377.4.574.peg, 1073377.4.292_8.peg, 1073377.4.2404.peg

Subsystem: Lysine metabolism